stachyose degradation in an organism or community that the file does not name
Subsystem of UTI89 (AuReMe/MeneVal), a genome-scale metabolic model of an organism or community that the file does not name. It holds 6 reactions and 9 genes.

- stachyose + H2O → raffinose + α-D-galactopyranose in the cytosol. alpha-galactosidase monomer, subunit of alpha-galactosidase, encoded by (UTI89_C1705) or (UTI89_C4713) or (UTI89_C1098).
- α-D-galactopyranose + ATP ⇌ H+ + α-D-galactose 1-phosphate + ADP in the cytosol. putative galactokinase, encoded by (UTI89_C2317) or (UTI89_C0754).
- UDP-α-D-glucose + α-D-galactose 1-phosphate ⇌ UDP-α-D-galactose + α-D-glucopyranose 1-phosphate in the cytosol. UDPglucose:alpha-D-galactose-1-phosphate uridylyltransferase, encoded by UTI89_C0755.
- UDP-α-D-glucose ⇌ UDP-α-D-galactose in the cytosol. UDP-galactose-4-epimerase, encoded by UTI89_C0756.
- H+ + UTP + α-D-galactose 1-phosphate ⇌ UDP-α-D-galactose + diphosphate in the cytosol. UTP:alpha-D-hexose-1-phosphate uridylyltransferase, encoded by UTI89_C0755.
- α-D-glucopyranose 1-phosphate + H+ + UTP ⇌ UDP-α-D-glucose + diphosphate in the cytosol. putative UTP--glucose-1-phosphate uridylyltransferase, encoded by (UTI89_C1432) or (UTI89_C2314).